Pathway: Glycine, serine and threonine metabolism - Mycobacterium intracellulare subsp. yongonense
KEGG pathway myo00260
Organism: Mycobacterium intracellulare subsp. yongonense (Prokaryotes > Bacteria > Actinomycetota > Mycobacterium)
The steps and any description are KEGG's general ones. This genome's genes are matched to them by orthology.
Class: Metabolism > Amino acid metabolism

Serine is derived from 3-phospho-D-glycerate, an intermediate of glycolysis, and glycine is derived from serine. Threonine is an essential amino acid, which animals cannot synthesize. In bacteria and plants, threonine is derived from aspartate.

[Threonine biosynthesis, aspartate => homoserine => threonine (module M00018, complete in this genome)]
Step 1: L-Aspartate => 4-Phospho-L-aspartate. ATP + L-Aspartate <=> ADP + 4-Phospho-L-aspartate (R00480, EC 2.7.2.4). Catalysed by aspartate kinase: OEM_03580.
Step 2: 4-Phospho-L-aspartate => L-Aspartate 4-semialdehyde. L-Aspartate 4-semialdehyde + Orthophosphate + NADP+ <=> 4-Phospho-L-aspartate + NADPH + H+ (R02291, EC 1.2.1.11). Catalysed by aspartate-semialdehyde dehydrogenase: OEM_03590.
Step 3: L-Aspartate 4-semialdehyde <=> L-Homoserine. L-Homoserine + NAD+ <=> L-Aspartate 4-semialdehyde + NADH + H+ (R01773, EC 1.1.1.3). Catalysed by homoserine dehydrogenase: OEM_13780. Alternatively: L-Homoserine + NADP+ <=> L-Aspartate 4-semialdehyde + NADPH + H+ (R01775, EC 1.1.1.3). Catalysed by homoserine dehydrogenase: OEM_13780.
Step 4: L-Homoserine => O-Phospho-L-homoserine. ATP + L-Homoserine <=> ADP + O-Phospho-L-homoserine (R01771, EC 2.7.1.39). Catalysed by homoserine kinase: OEM_13800.
Step 5: O-Phospho-L-homoserine => L-Threonine. O-Phospho-L-homoserine + H2O <=> L-Threonine + Orthophosphate (R01466, EC 4.2.3.1). Catalysed by threonine synthase: OEM_13790.

[Serine biosynthesis, glycerate-3P => serine (module M00020, complete in this genome)]
Step 1: 3-Phospho-D-glycerate <=> 3-Phosphonooxypyruvate. 3-Phospho-D-glycerate + NAD+ <=> 3-Phosphonooxypyruvate + NADH + H+ (R01513, EC 1.1.1.95). Catalysed by D-3-phosphoglycerate dehydrogenase / 2-oxoglutarate reductase: OEM_17260, OEM_37300, OEM_43520.
Step 2: 3-Phosphonooxypyruvate <=> O-Phospho-L-serine. O-Phospho-L-serine + 2-Oxoglutarate <=> 3-Phosphonooxypyruvate + L-Glutamate (R04173, EC 2.6.1.52). Catalysed by phosphoserine aminotransferase: OEM_08930.
Step 3: O-Phospho-L-serine => L-Serine. O-Phospho-L-serine + H2O <=> L-Serine + Orthophosphate (R00582, EC 3.1.3.3). Catalysed by phosphoserine phosphatase: OEM_37970.

[Glycine cleavage system (module M00621, complete in this genome)]
Step 1: Glycine + Lipoylprotein <=> [Protein]-S8-aminomethyldihydrolipoyllysine + CO2 (R03425, EC 1.4.4.2). Catalysed by glycine cleavage system P protein (glycine dehydrogenase): OEM_25650.
Step 2: [Protein]-S8-aminomethyldihydrolipoyllysine + Tetrahydrofolate <=> Dihydrolipoylprotein + 5,10-Methylenetetrahydrofolate + Ammonia (R04125, EC 2.1.2.10). Catalysed by glycine cleavage system T protein (aminomethyltransferase): OEM_20400.
Step 3: Dihydrolipoylprotein => Lipoylprotein. Dihydrolipoylprotein + NAD+ <=> Lipoylprotein + NADH + H+ (R03815, EC 1.8.1.4). Catalysed by dihydrolipoyl dehydrogenase: OEM_45970.
Step 4: From the substrate of step 2: Glycine + Tetrahydrofolate => Ammonia + 5,10-Methylenetetrahydrofolate. Glycine + Tetrahydrofolate + NAD+ <=> 5,10-Methylenetetrahydrofolate + Ammonia + CO2 + NADH + H+ (R01221, EC 1.4.1.27). Catalysed by glycine cleavage system P protein (glycine dehydrogenase): OEM_25650; dihydrolipoyl dehydrogenase: OEM_45970; glycine cleavage system T protein (aminomethyltransferase): OEM_20400; glycine cleavage system H protein: OEM_25700.

[Cysteine biosynthesis, homocysteine + serine => cysteine (module M00338, complete in this genome)]
Step 1: L-Serine + L-Homocysteine => L-Cystathionine. L-Serine + L-Homocysteine <=> L-Cystathionine + H2O (R01290, EC 4.2.1.22). Catalysed by cystathionine beta-synthase: OEM_11170.
Step 2: L-Cystathionine <=> L-Cysteine. L-Cystathionine + H2O <=> L-Cysteine + Ammonia + 2-Oxobutanoate (R01001, EC 4.4.1.1). Catalysed by cystathionine gamma-lyase: OEM_37520.

[Further reactions]
Glycine <=> L-Serine. 5,10-Methylenetetrahydrofolate + Glycine + H2O <=> Tetrahydrofolate + L-Serine (R00945, EC 2.1.2.1). Catalysed by glycine hydroxymethyltransferase: OEM_11320.
L-Serine => Pyruvate. L-Serine <=> Pyruvate + Ammonia (R00220, EC 4.3.1.19). Catalysed by threonine dehydratase: OEM_29830.
Glycine => Glyoxylate. Glycine + H2O + Oxygen <=> Glyoxylate + Ammonia + Hydrogen peroxide (R00366, EC 1.4.3.3). Catalysed by D-amino-acid oxidase: OEM_24760.
Aminoacetone => Methylglyoxal. Aminoacetone + H2O + Oxygen <=> Methylglyoxal + Ammonia + Hydrogen peroxide (R02529, EC 1.4.3.4). Catalysed by monoamine oxidase: OEM_09290, OEM_11760, OEM_39620.
L-Threonine => 2-Oxobutanoate. L-Threonine <=> 2-Oxobutanoate + Ammonia (R00996, EC 4.3.1.19). Catalysed by threonine dehydratase: OEM_29830.
L-Serine => L-Cysteine. L-Serine + Hydrogen sulfide <=> L-Cysteine + H2O (R00891, EC 4.2.1.22). Catalysed by cystathionine beta-synthase: OEM_11170.
L-Serine => Phosphatidylserine. CDP-diacylglycerol + L-Serine <=> CMP + Phosphatidylserine (R01800, EC 2.7.8.8). Catalysed by CDP-diacylglycerol---serine O-phosphatidyltransferase: OEM_46290.
L-Serine => L-Tryptophan. L-Serine + Indoleglycerol phosphate <=> L-Tryptophan + D-Glyceraldehyde 3-phosphate + H2O (R02722, EC 4.2.1.20). Catalysed by tryptophan synthase alpha chain: OEM_29370; tryptophan synthase beta chain: OEM_29380.
D-Glycerate => 2-Phospho-D-glycerate. D-Glycerate + ATP <=> 2-Phospho-D-glycerate + ADP (R08572, EC 2.7.1.165). Catalysed by glycerate 2-kinase: OEM_20460.
2-Phospho-D-glycerate <=> 3-Phospho-D-glycerate (R01518, EC 5.4.2.11). Catalysed by 2,3-bisphosphoglycerate-dependent phosphoglycerate mutase: OEM_45680.

[Compounds on the reference map, across all species]
CO2; Ammonia; Pyruvate; Glycine; Glyoxylate; L-Aspartate; L-Serine; L-Tryptophan; L-Cysteine; Tetrahydrofolate; 2-Oxobutanoate; Choline; 5,10-Methylenetetrahydrofolate; Hydroxypyruvate; L-Threonine; 3-Phospho-D-glycerate; Sarcosine; D-Glycerate; L-Homoserine; Creatine; 5-Aminolevulinate; L-Aspartate 4-semialdehyde; Methylglyoxal; Betaine aldehyde; Guanidinoacetate; 2-Phospho-D-glycerate; Betaine; D-Serine; 1,3-Diaminopropane; O-Phospho-L-serine; N,N-Dimethylglycine; O-Phospho-L-homoserine; [Protein]-S8-aminomethyldihydrolipoyllysine; Aminoacetone; Lipoylprotein; L-Cystathionine; Phosphatidylserine; Dihydrolipoylprotein; 4-Phospho-L-aspartate; (R)-1-Aminopropan-2-ol; 3-Phosphonooxypyruvate; L-2,4-Diaminobutanoate; L-2-Amino-3-oxobutanoic acid; L-Allothreonine; Ectoine; N(gamma)-Acetyldiaminobutyrate; 5-Hydroxyectoine; N(alpha)-Acetyl-L-2,4-diaminobutyrate

[Modules complete in this genome]
Serine biosynthesis, glycerate-3P => serine (M00020)
Cysteine biosynthesis, homocysteine + serine => cysteine (M00338)
Threonine biosynthesis, aspartate => homoserine => threonine (M00018)
Glycine cleavage system (M00621)

[Related pathways]
Glycolysis / Gluconeogenesis; Citrate cycle (TCA cycle); Purine metabolism; Alanine, aspartate and glutamate metabolism; Cysteine and methionine metabolism; Valine, leucine and isoleucine biosynthesis; Lysine biosynthesis; Arginine and proline metabolism; Cyanoamino acid metabolism; D-Amino acid metabolism; Glycerophospholipid metabolism; Pyruvate metabolism; Glyoxylate and dicarboxylate metabolism; Propanoate metabolism; Methane metabolism; Porphyrin metabolism; Sulfur metabolism
